A KEGG organism pathway
Organism: Camelus bactrianus (Bactrian camel) (Eukaryotes > Animals > Mammals > Artiodactyla)
Genes are placed on KEGG's reference pathway by orthology. The organism may not use every step.

Reaction sequence 1
1) beta-D-Glucose 6-phosphate => D-Glucono-1,5-lactone 6-phosphate. beta-D-Glucose 6-phosphate + NADP+ <=> D-Glucono-1,5-lactone 6-phosphate + NADPH + H+ (R02736, EC 1.1.1.363, 1.1.1.49). Catalysed by glucose-6-phosphate 1-dehydrogenase: G6PD (105076052); hexose-6-phosphate dehydrogenase: H6PD (105070998). Alternatively: beta-D-Glucose 6-phosphate + NAD+ <=> D-Glucono-1,5-lactone 6-phosphate + NADH + H+ (R10907, EC 1.1.1.363). Catalysed by glucose-6-phosphate 1-dehydrogenase: G6PD.
2) D-Glucono-1,5-lactone 6-phosphate => 6-Phospho-D-gluconate. D-Glucono-1,5-lactone 6-phosphate + H2O <=> 6-Phospho-D-gluconate (R02035, EC 3.1.1.31). Catalysed by 6-phosphogluconolactonase: PGLS (105082553); hexose-6-phosphate dehydrogenase: H6PD.
3) 6-Phospho-D-gluconate => D-Ribulose 5-phosphate. 6-Phospho-D-gluconate + NADP+ <=> D-Ribulose 5-phosphate + CO2 + NADPH + H+ (R01528, EC 1.1.1.44). Catalysed by 6-phosphogluconate dehydrogenase: PGD (105070985). Alternatively: 6-Phospho-D-gluconate + NAD+ <=> D-Ribulose 5-phosphate + CO2 + NADH + H+ (R10221, EC 1.1.1.343). Catalysed by 6-phosphogluconate dehydrogenase: PGD.
4) D-Ribulose 5-phosphate <=> D-Xylulose 5-phosphate (R01529, EC 5.1.3.1). Catalysed by ribulose-phosphate 3-epimerase: RPE (105072948).
5) From the product of step 3: D-Ribulose 5-phosphate <=> D-Ribose 5-phosphate. D-Ribose 5-phosphate <=> D-Ribulose 5-phosphate (R01056, EC 5.3.1.6). Catalysed by ribose 5-phosphate isomerase A: RPIA (105072127).
6) D-Ribose 5-phosphate + D-Xylulose 5-phosphate <=> Sedoheptulose 7-phosphate + D-Glyceraldehyde 3-phosphate. Sedoheptulose 7-phosphate + D-Glyceraldehyde 3-phosphate <=> D-Ribose 5-phosphate + D-Xylulose 5-phosphate (R01641, EC 2.2.1.1). Catalysed by transketolase: TKTL2 (105069406), TKTL1 (105076066), TKT (105080155).
7) Sedoheptulose 7-phosphate + D-Glyceraldehyde 3-phosphate <=> D-Erythrose 4-phosphate + D-Fructose 6-phosphate (R08575, EC 2.2.1.2). Catalysed by transaldolase: TALDO1 (105069820).
8) D-Erythrose 4-phosphate + D-Xylulose 5-phosphate <=> D-Fructose 6-phosphate + D-Glyceraldehyde 3-phosphate. D-Fructose 6-phosphate + D-Glyceraldehyde 3-phosphate <=> D-Erythrose 4-phosphate + D-Xylulose 5-phosphate (R01067, EC 2.2.1.1). Catalysed by transketolase: TKTL2, TKTL1, TKT.
9) D-Fructose 6-phosphate <=> alpha-D-Glucose 6-phosphate. alpha-D-Glucose 6-phosphate <=> D-Fructose 6-phosphate (R13199, EC 5.3.1.9). Catalysed by glucose-6-phosphate isomerase: GPI (105065006).
10) alpha-D-Glucose 6-phosphate <=> beta-D-Glucose 6-phosphate (R02739, EC 5.3.1.9). Catalysed by glucose-6-phosphate isomerase: GPI.

Reaction sequence 2
1) alpha-D-Glucose => alpha-D-Glucose 6-phosphate. ATP + alpha-D-Glucose <=> ADP + alpha-D-Glucose 6-phosphate (R01786, EC 2.7.1.1, 2.7.1.2). Catalysed by hexokinase: HK3 (105062047), HK1 (105066353), HKDC1 (105066355), HK2 (105067752); glucokinase: GCK (105080693). Alternatively: alpha-D-Glucose + ADP <=> alpha-D-Glucose 6-phosphate + AMP (R09085, EC 2.7.1.147). Catalysed by ADP-dependent glucokinase: ADPGK (105069211).
2) alpha-D-Glucose 6-phosphate <=> D-Fructose 6-phosphate. Reaction R13199 (GPI), as in step 9 of reaction sequence 1.
3) D-Fructose 6-phosphate => D-Fructose 1,6-bisphosphate. ATP + D-Fructose 6-phosphate <=> ADP + D-Fructose 1,6-bisphosphate (R00756, EC 2.7.1.11). Catalysed by 6-phosphofructokinase 1: PFKP (105074478), PFKM (105076175), PFKL (105078014).
4) D-Fructose 1,6-bisphosphate <=> Glycerone phosphate + D-Glyceraldehyde 3-phosphate (R01068, EC 4.1.2.13). Catalysed by fructose-bisphosphate aldolase, class I: ALDOB (105067406), ALDOC (105071569), ALDOA (105082834).
5) Glycerone phosphate <=> D-Glyceraldehyde 3-phosphate. D-Glyceraldehyde 3-phosphate <=> Glycerone phosphate (R01015, EC 5.3.1.1). Catalysed by triosephosphate isomerase (TIM): TPI1 (105071207).
6) D-Glyceraldehyde 3-phosphate <=> 3-Phospho-D-glyceroyl phosphate. D-Glyceraldehyde 3-phosphate + Orthophosphate + NAD+ <=> 3-Phospho-D-glyceroyl phosphate + NADH + H+ (R01061, EC 1.2.1.12). Catalysed by glyceraldehyde 3-phosphate dehydrogenase (phosphorylating): GAPDH (105071103), 105083269.
7) 3-Phospho-D-glyceroyl phosphate <=> 3-Phospho-D-glycerate. ATP + 3-Phospho-D-glycerate <=> ADP + 3-Phospho-D-glyceroyl phosphate (R01512, EC 2.7.2.3). Catalysed by phosphoglycerate kinase: PGK1 (105065505), PGK2 (105083859).
8) 3-Phospho-D-glycerate <=> 2-Phospho-D-glycerate. 2-Phospho-D-glycerate <=> 3-Phospho-D-glycerate (R01518, EC 5.4.2.11). Catalysed by 2,3-bisphosphoglycerate-dependent phosphoglycerate mutase: PGAM2 (105080192), PGAM1 (105081784).
9) 2-Phospho-D-glycerate <=> Phosphoenolpyruvate. 2-Phospho-D-glycerate <=> Phosphoenolpyruvate + H2O (R00658, EC 4.2.1.11). Catalysed by enolase 1/2/3: ENO1 (105071003), ENO2 (105071081), ENO3 (105072074); enolase 4: ENO4 (105080759).
10) Phosphoenolpyruvate => Pyruvate. ATP + Pyruvate <=> ADP + Phosphoenolpyruvate (R00200, EC 2.7.1.40). Catalysed by pyruvate kinase: PKM (105069218); pyruvate kinase isozymes R/L: PKLR (105068153).

Reaction sequence 3
1) Acetyl-CoA + Oxaloacetate <=> Citrate. Citrate + CoA <=> Acetyl-CoA + H2O + Oxaloacetate (R00351, EC 2.3.3.1). Catalysed by citrate synthase: CS (105075889).
2) Citrate => Isocitrate. Citrate <=> cis-Aconitate + H2O (R01325, EC 4.2.1.3). Catalysed by aconitate hydratase: ACO2 (105073074), ACO1 (105078734). Then: Isocitrate <=> cis-Aconitate + H2O (R01900, EC 4.2.1.3). Catalysed by aconitate hydratase: ACO2, ACO1. Alternatively: Citrate <=> Isocitrate (R01324, EC 4.2.1.3). Catalysed by aconitate hydratase: ACO2, ACO1.
3) Isocitrate => 2-Oxoglutarate. Isocitrate + NADP+ <=> Oxalosuccinate + NADPH + H+ (R01899, EC 1.1.1.42). Catalysed by isocitrate dehydrogenase: IDH2 (105069069), IDH1 (105072955). Then: Oxalosuccinate <=> 2-Oxoglutarate + CO2 (R00268, EC 1.1.1.42). Catalysed by isocitrate dehydrogenase: IDH2, IDH1. Alternatively: Isocitrate + NADP+ <=> 2-Oxoglutarate + CO2 + NADPH + H+ (R00267, EC 1.1.1.42). Catalysed by isocitrate dehydrogenase: IDH2, IDH1. Alternatively: Isocitrate + NAD+ <=> 2-Oxoglutarate + CO2 + NADH + H+ (R00709, EC 1.1.1.41). Catalysed by isocitrate dehydrogenase (NAD+): IDH3A (105069146), IDH3G (105076079), IDH3B (105083048).
4) 2-Oxoglutarate + Enzyme N6-(lipoyl)lysine => [Dihydrolipoyllysine-residue succinyltransferase] S-succinyldihydrolipoyllysine. 2-Oxoglutarate + Thiamin diphosphate <=> 3-Carboxy-1-hydroxypropyl-ThPP + CO2 (R00621, EC 1.2.4.2). Catalysed by 2-oxoglutarate dehydrogenase E1 component: OGDHL (105075622), OGDH (105080535). Then: 3-Carboxy-1-hydroxypropyl-ThPP + Enzyme N6-(lipoyl)lysine <=> [Dihydrolipoyllysine-residue succinyltransferase] S-succinyldihydrolipoyllysine + Thiamin diphosphate (R03316, EC 1.2.4.2). Catalysed by 2-oxoglutarate dehydrogenase E1 component: OGDHL, OGDH. Alternatively: 2-Oxoglutarate + Enzyme N6-(lipoyl)lysine <=> [Dihydrolipoyllysine-residue succinyltransferase] S-succinyldihydrolipoyllysine + CO2 (R01700, EC 1.2.4.2). Catalysed by 2-oxoglutarate dehydrogenase E1 component: OGDHL, OGDH.
5) [Dihydrolipoyllysine-residue succinyltransferase] S-succinyldihydrolipoyllysine => Succinyl-CoA + Enzyme N6-(dihydrolipoyl)lysine. Succinyl-CoA + Enzyme N6-(dihydrolipoyl)lysine <=> CoA + [Dihydrolipoyllysine-residue succinyltransferase] S-succinyldihydrolipoyllysine (R02570, EC 2.3.1.61). Catalysed by 2-oxoglutarate dehydrogenase E2 component (dihydrolipoamide succinyltransferase): DLST (105075157).
6) Enzyme N6-(dihydrolipoyl)lysine => Enzyme N6-(lipoyl)lysine. Enzyme N6-(dihydrolipoyl)lysine + NAD+ <=> Enzyme N6-(lipoyl)lysine + NADH + H+ (R07618, EC 1.8.1.4). Catalysed by dihydrolipoyl dehydrogenase: DLD (105063013).
7) Succinyl-CoA <=> Succinate. GTP + Succinate + CoA <=> GDP + Orthophosphate + Succinyl-CoA (R00432, EC 6.2.1.4). Catalysed by succinyl-CoA synthetase alpha subunit: SUCLG1 (105072088); succinyl-CoA synthetase beta subunit: SUCLA2 (105066137), SUCLG2 (105066583). Alternatively: ITP + Succinate + CoA <=> IDP + Orthophosphate + Succinyl-CoA (R00727, EC 6.2.1.4). Catalysed by succinyl-CoA synthetase alpha subunit: SUCLG1; succinyl-CoA synthetase beta subunit: SUCLA2, SUCLG2.
8) Succinate <=> Fumarate. Quinone + Succinate <=> Hydroquinone + Fumarate (R02164, EC 1.3.5.1). Catalysed by succinate dehydrogenase (ubiquinone) flavoprotein subunit: SDHA (105081204); succinate dehydrogenase (ubiquinone) iron-sulfur subunit: SDHB (105070924); succinate dehydrogenase (ubiquinone) cytochrome b560 subunit: SDHC (105069559); succinate dehydrogenase (ubiquinone) membrane anchor subunit: SDHD (105080057).
9) Fumarate <=> (S)-Malate. (S)-Malate <=> Fumarate + H2O (R01082, EC 4.2.1.2). Catalysed by fumarate hydratase, class II: FH (105083530).
10) (S)-Malate <=> Oxaloacetate. (S)-Malate + NAD+ <=> Oxaloacetate + NADH + H+ (R00342, EC 1.1.1.37). Catalysed by malate dehydrogenase: MDH1 (105066546); malate dehydrogenase: MDH2 (105082709).

Reaction sequence 4
1) Glycine + Lipoylprotein <=> [Protein]-S8-aminomethyldihydrolipoyllysine + CO2 (R03425, EC 1.4.4.2). Catalysed by glycine cleavage system P protein (glycine dehydrogenase): GLDC (105073417).
2) [Protein]-S8-aminomethyldihydrolipoyllysine + Tetrahydrofolate <=> Dihydrolipoylprotein + 5,10-Methylenetetrahydrofolate + Ammonia (R04125, EC 2.1.2.10). Catalysed by glycine cleavage system T protein (aminomethyltransferase): AMT (105080258).
3) Dihydrolipoylprotein => Lipoylprotein. Dihydrolipoylprotein + NAD+ <=> Lipoylprotein + NADH + H+ (R03815, EC 1.8.1.4). Catalysed by dihydrolipoyl dehydrogenase: DLD.
4) From the substrate of step 2: Glycine + Tetrahydrofolate => Ammonia + 5,10-Methylenetetrahydrofolate. Glycine + Tetrahydrofolate + NAD+ <=> 5,10-Methylenetetrahydrofolate + Ammonia + CO2 + NADH + H+ (R01221, EC 1.4.1.27). Catalysed by glycine cleavage system P protein (glycine dehydrogenase): GLDC; dihydrolipoyl dehydrogenase: DLD; glycine cleavage system T protein (aminomethyltransferase): AMT; glycine cleavage system H protein: 105065743, GCSH (105078887).

Reaction sequence 5
1) 3-Phospho-D-glycerate => 3-Phosphonooxypyruvate. 3-Phospho-D-glycerate + NAD+ <=> 3-Phosphonooxypyruvate + NADH + H+ (R01513, EC 1.1.1.95). Catalysed by D-3-phosphoglycerate dehydrogenase / 2-oxoglutarate reductase: PHGDH (105079235).
2) 3-Phosphonooxypyruvate => O-Phospho-L-serine. O-Phospho-L-serine + 2-Oxoglutarate <=> 3-Phosphonooxypyruvate + L-Glutamate (R04173, EC 2.6.1.52). Catalysed by phosphoserine aminotransferase: PSAT1 (105067300).
3) O-Phospho-L-serine => L-Serine. O-Phospho-L-serine + H2O <=> L-Serine + Orthophosphate (R00582, EC 3.1.3.3). Catalysed by phosphoserine phosphatase: PSPH (105082760).

Reaction sequence 6
1) Propanoyl-CoA => (S)-Methylmalonyl-CoA. ATP + Propanoyl-CoA + HCO3- <=> ADP + Orthophosphate + (S)-Methylmalonyl-CoA (R01859, EC 6.4.1.3). Catalysed by propionyl-CoA carboxylase alpha subunit: PCCA (105072655); propionyl-CoA carboxylase beta subunit: PCCB (105063242).
2) (S)-Methylmalonyl-CoA => (R)-Methylmalonyl-CoA. (R)-Methylmalonyl-CoA <=> (S)-Methylmalonyl-CoA (R02765, EC 5.1.99.1). Catalysed by methylmalonyl-CoA/ethylmalonyl-CoA epimerase: MCEE (105081055).
3) (R)-Methylmalonyl-CoA <=> Succinyl-CoA (R00833, EC 5.4.99.2). Catalysed by methylmalonyl-CoA mutase: MMUT (105083854).

Reaction sequence 7 (genes listed for only part of it)
1) CO2 + D-Ribulose 1,5-bisphosphate => 3-Phospho-D-glycerate. Reaction R00024. No gene is listed for this step.
2) 3-Phospho-D-glycerate <=> 3-Phospho-D-glyceroyl phosphate. Reaction R01512 (PGK1, PGK2), as in step 7 of reaction sequence 2.
3) 3-Phospho-D-glyceroyl phosphate <=> D-Glyceraldehyde 3-phosphate. Reaction R01061 (GAPDH, 105083269), as in step 6 of reaction sequence 2.
4) D-Glyceraldehyde 3-phosphate <=> Glycerone phosphate. Reaction R01015 (TPI1), as in step 5 of reaction sequence 2.
5) D-Glyceraldehyde 3-phosphate + Glycerone phosphate <=> D-Fructose 1,6-bisphosphate. Reaction R01068 (ALDOB, ALDOC, ALDOA), as in step 4 of reaction sequence 2.
6) D-Fructose 1,6-bisphosphate => D-Fructose 6-phosphate. D-Fructose 1,6-bisphosphate + H2O <=> D-Fructose 6-phosphate + Orthophosphate (R00762, EC 3.1.3.11). Catalysed by fructose-1,6-bisphosphatase I: FBP2 (105078805), FBP1 (105078806).
7) D-Fructose 6-phosphate + D-Glyceraldehyde 3-phosphate <=> D-Erythrose 4-phosphate + D-Xylulose 5-phosphate. Reaction R01067 (TKTL2, TKTL1, TKT), as in step 8 of reaction sequence 1.
8) D-Erythrose 4-phosphate + Glycerone phosphate => Sedoheptulose 1,7-bisphosphate. Sedoheptulose 1,7-bisphosphate <=> Glycerone phosphate + D-Erythrose 4-phosphate (R01829, EC 4.1.2.13). Catalysed by fructose-bisphosphate aldolase, class I: ALDOB, ALDOC, ALDOA.
9) From the product of step 7: D-Erythrose 4-phosphate + D-Fructose 6-phosphate <=> Sedoheptulose 7-phosphate + D-Glyceraldehyde 3-phosphate. Reaction R08575 (TALDO1), as in step 7 of reaction sequence 1.
10) From the product of step 8: Sedoheptulose 1,7-bisphosphate => Sedoheptulose 7-phosphate. Reaction R01845. No gene is listed for this step.
11) Sedoheptulose 7-phosphate + D-Glyceraldehyde 3-phosphate <=> D-Ribose 5-phosphate + D-Xylulose 5-phosphate. Reaction R01641 (TKTL2, TKTL1, TKT), as in step 6 of reaction sequence 1.
12) D-Ribose 5-phosphate <=> D-Ribulose 5-phosphate. Reaction R01056 (RPIA), as in step 5 of reaction sequence 1.
13) From the product of step 11: D-Xylulose 5-phosphate <=> D-Ribulose 5-phosphate. Reaction R01529 (RPE), as in step 4 of reaction sequence 1.
14) D-Ribulose 5-phosphate => D-Ribulose 1,5-bisphosphate. Reaction R01523. No gene is listed for this step.

Reaction sequence 8 (genes listed for only part of it)
1) D-Ribulose 1,5-bisphosphate => 2-Phosphoglycolate + 3-Phospho-D-glycerate. Reaction R03140. No gene is listed for this step.
2) 2-Phosphoglycolate => Glycolate. 2-Phosphoglycolate + H2O <=> Glycolate + Orthophosphate (R01334, EC 3.1.3.18). Catalysed by phosphoglycolate phosphatase: PGP (105064847).
3) Glycolate + Oxygen <=> Glyoxylate + Hydrogen peroxide (R00475, EC 1.1.3.15). Catalysed by (S)-2-hydroxy-acid oxidase: HAO2 (105079274), HAO1 (105082999).
4) Hydrogen peroxide => Oxygen. 2 Hydrogen peroxide <=> Oxygen + 2 H2O (R00009, EC 1.11.1.6). Catalysed by catalase: CAT (105076516).
5) From the product of step 3: Glyoxylate + L-Glutamate => 2-Oxoglutarate + Glycine. Glycine + 2-Oxoglutarate <=> Glyoxylate + L-Glutamate (R00372, EC 2.6.1.44). Catalysed by alanine-glyoxylate transaminase / (R)-3-amino-2-methylpropionate-pyruvate transaminase: AGXT2 (105069421); alanine-glyoxylate transaminase / serine-glyoxylate transaminase / serine-pyruvate transaminase: AGXT (105063532).
* Alternative to step 5: Glyoxylate => Glycine. L-Alanine + Glyoxylate <=> Pyruvate + Glycine (R00369, EC 2.6.1.44). Catalysed by alanine-glyoxylate transaminase / (R)-3-amino-2-methylpropionate-pyruvate transaminase: AGXT2; alanine-glyoxylate transaminase / serine-glyoxylate transaminase / serine-pyruvate transaminase: AGXT.
6) Glycine => L-Serine. 5,10-Methylenetetrahydrofolate + Glycine + H2O <=> Tetrahydrofolate + L-Serine (R00945, EC 2.1.2.1). Catalysed by glycine hydroxymethyltransferase: SHMT2 (105062118), SHMT1 (105083517).
7) L-Serine + Glyoxylate <=> Hydroxypyruvate + Glycine (R00588, EC 2.6.1.45). Catalysed by alanine-glyoxylate transaminase / serine-glyoxylate transaminase / serine-pyruvate transaminase: AGXT.
8) Hydroxypyruvate => D-Glycerate. Reaction R01388 or R01392. No gene is listed for this step.
9) D-Glycerate => 3-Phospho-D-glycerate. Reaction R01514. No gene is listed for this step.
10) From the product of step 7: Glycine => Ammonia. Reaction R01221 (GLDC, DLD, AMT, 105065743, GCSH), as in step 4 of reaction sequence 4.

Reaction sequence 9 (genes listed for only part of it)
1) Propanoyl-CoA => Propenoyl-CoA. Electron-transferring flavoprotein + Propanoyl-CoA <=> Reduced electron-transferring flavoprotein + Propenoyl-CoA (R04432, EC 1.3.8.1). Catalysed by butyryl-CoA dehydrogenase: ACADS (105080697). Alternatively: Propanoyl-CoA + Oxygen <=> Propenoyl-CoA + Hydrogen peroxide (R12356, EC 1.3.3.6). Catalysed by acyl-CoA oxidase: ACOX1 (105065635), ACOX3 (105072610).
2) Propenoyl-CoA => 3-Hydroxypropionyl-CoA. 3-Hydroxypropionyl-CoA <=> Propenoyl-CoA + H2O (R03045, EC 4.2.1.17). Catalysed by enoyl-CoA hydratase: ECHS1 (105066949).
3) 3-Hydroxypropionyl-CoA => 3-Hydroxypropanoate. 3-Hydroxypropanoate + CoA <=> 3-Hydroxypropionyl-CoA + H2O (R03158, EC 3.1.2.4). Catalysed by 3-hydroxyisobutyryl-CoA hydrolase: HIBCH (105072927).
4) 3-Hydroxypropanoate => 3-Oxopropanoate. Reaction R01608. No gene is listed for this step.
5) 3-Oxopropanoate => Acetyl-CoA. 3-Oxopropanoate + CoA + NAD+ <=> Acetyl-CoA + CO2 + NADH + H+ (R00705, EC 1.2.1.18, 1.2.1.27). Catalysed by malonate-semialdehyde dehydrogenase (acetylating) / methylmalonate-semialdehyde dehydrogenase: ALDH6A1 (105074998). Alternatively: 3-Oxopropanoate + CoA + NADP+ <=> Acetyl-CoA + CO2 + NADPH + H+ (R00706, EC 1.2.1.18). Catalysed by malonate-semialdehyde dehydrogenase (acetylating) / methylmalonate-semialdehyde dehydrogenase: ALDH6A1.

Reaction sequence 10 (genes listed for only part of it)
1) Phosphoenolpyruvate => Oxaloacetate. Reaction R00345. No gene is listed for this step.
2) Oxaloacetate <=> L-Aspartate. L-Aspartate + 2-Oxoglutarate <=> Oxaloacetate + L-Glutamate (R00355, EC 2.6.1.1). Catalysed by aspartate aminotransferase, cytoplasmic: GOT1L1 (105062176), GOT1 (105081757); aspartate aminotransferase, mitochondrial: GOT2 (105078663).
3) L-Aspartate <=> Oxaloacetate. Reaction R00355 (GOT1L1, GOT1, GOT2), as in step 2 of reaction sequence 10.
4) Oxaloacetate <=> (S)-Malate. Reaction R00342 (MDH1, MDH2), as in step 10 of reaction sequence 3.
5) (S)-Malate <=> Pyruvate. (S)-Malate + NAD+ <=> Pyruvate + CO2 + NADH + H+ (R00214, EC 1.1.1.38). Catalysed by malate dehydrogenase (oxaloacetate-decarboxylating): ME2 (105073945).
6) Pyruvate <=> L-Alanine. L-Alanine + 2-Oxoglutarate <=> Pyruvate + L-Glutamate (R00258, EC 2.6.1.2). Catalysed by alanine transaminase: GPT2 (105065135), GPT (105073858).
7) L-Alanine <=> Pyruvate. Reaction R00258 (GPT2, GPT), as in step 6 of reaction sequence 10.
8) Pyruvate => Phosphoenolpyruvate. Reaction R00206. No gene is listed for this step.

Further reactions
* Crotonoyl-CoA <=> (S)-3-Hydroxybutanoyl-CoA. (S)-3-Hydroxybutanoyl-CoA <=> Crotonoyl-CoA + H2O (R03026, EC 4.2.1.17). Catalysed by enoyl-CoA hydratase: ECHS1.
* Acetoacetyl-CoA <=> Acetyl-CoA. 2 Acetyl-CoA <=> CoA + Acetoacetyl-CoA (R00238, EC 2.3.1.9). Catalysed by acetyl-CoA C-acetyltransferase: ACAT1 (105069025), ACAT2 (105077364).
* (2S)-Ethylmalonyl-CoA <=> (2R)-Ethylmalonyl-CoA (R09979, EC 5.1.99.1). Catalysed by methylmalonyl-CoA/ethylmalonyl-CoA epimerase: MCEE.
* Pyruvate => Oxaloacetate. ATP + Pyruvate + HCO3- <=> ADP + Orthophosphate + Oxaloacetate (R00344, EC 6.4.1.1). Catalysed by pyruvate carboxylase: PC (105070319).
* D-Glycerate => 2-Phospho-D-glycerate. D-Glycerate + ATP <=> 2-Phospho-D-glycerate + ADP (R08572, EC 2.7.1.165). Catalysed by glycerate 2-kinase: GLYCTK (105080301).
* Acetate => Acetyl-CoA. ATP + Acetate + CoA <=> AMP + Diphosphate + Acetyl-CoA (R00235, EC 6.2.1.1). Catalysed by acetyl-CoA synthetase: ACSS2 (105073533), ACSS1 (105083185).
* Glycerone => Glycerone phosphate. ATP + Glycerone <=> ADP + Glycerone phosphate (R01011, EC 2.7.1.29). Catalysed by triose/dihydroxyacetone kinase / FAD-AMP lyase (cyclizing): TKFC (105070100).
* (S)-Malate <=> Pyruvate + CO2. (S)-Malate + NADP+ <=> Pyruvate + CO2 + NADPH + H+ (R00216, EC 1.1.1.40). Catalysed by malate dehydrogenase (oxaloacetate-decarboxylating)(NADP+): ME1 (105083107), ME3 (105083526).
* D-Ribose 5-phosphate <=> 5-Phospho-alpha-D-ribose 1-diphosphate. ATP + D-Ribose 5-phosphate <=> AMP + 5-Phospho-alpha-D-ribose 1-diphosphate (R01049, EC 2.7.6.1). Catalysed by ribose-phosphate pyrophosphokinase: PRPS1 (105061977), PRPS2 (105077752).
* 2-Oxoglutarate <=> L-Glutamate. L-Glutamate + NADP+ + H2O <=> 2-Oxoglutarate + Ammonia + NADPH + H+ (R00248, EC 1.4.1.3). Catalysed by glutamate dehydrogenase (NAD(P)+): GLUD1 (105068010).
* Pyruvate => Acetyl-CoA. Pyruvate + CoA + NAD+ <=> Acetyl-CoA + CO2 + NADH + H+ (R00209, EC 1.2.1.104). Catalysed by pyruvate dehydrogenase E1 component subunit alpha: PDHA2 (105067884), PDHA1 (105068630); pyruvate dehydrogenase E1 component subunit beta: PDHB (105079560); dihydrolipoyl dehydrogenase: DLD; pyruvate dehydrogenase E2 component (dihydrolipoyllysine-residue acetyltransferase): DLAT (105080052).
* Butanoyl-CoA => Crotonoyl-CoA. Butanoyl-CoA + FAD <=> FADH2 + Crotonoyl-CoA (R01175, EC 1.3.3.6, 1.3.8.1). Catalysed by acyl-CoA oxidase: ACOX1, ACOX3; butyryl-CoA dehydrogenase: ACADS.
* 2-Oxoglutarate => Succinyl-CoA. 2-Oxoglutarate + CoA + NAD+ <=> Succinyl-CoA + CO2 + NADH + H+ (R08549, EC 1.2.1.105). Catalysed by 2-oxoglutarate dehydrogenase E1 component: OGDHL, OGDH; dihydrolipoyl dehydrogenase: DLD; 2-oxoglutarate dehydrogenase E2 component (dihydrolipoamide succinyltransferase): DLST.
* alpha-D-Glucose 6-phosphate <=> beta-D-Fructose 6-phosphate (R02740, EC 5.3.1.9). Catalysed by glucose-6-phosphate isomerase: GPI.
* L-Serine => Ammonia + Pyruvate. L-Serine <=> Pyruvate + Ammonia (R00220, EC 4.3.1.17, 4.3.1.19). Catalysed by L-serine/L-threonine ammonia-lyase: SDS (105075691), SDSL (105075692).
* Ammonia => Carbamoyl phosphate. 2 ATP + Ammonia + CO2 + H2O <=> 2 ADP + Orthophosphate + Carbamoyl phosphate (R00149, EC 6.3.4.16). Catalysed by carbamoyl-phosphate synthase (ammonia): CPS1 (105072943).
* D-Gluconic acid => 6-Phospho-D-gluconate. ATP + D-Gluconic acid <=> ADP + 6-Phospho-D-gluconate (R01737, EC 2.7.1.12). Catalysed by gluconokinase: IDNK (105078778).
* Formaldehyde => Formate. S-Formylglutathione + H2O <=> Formate + Glutathione (R00527, EC 3.1.2.12). Catalysed by S-formylglutathione hydrolase: ESD (105066135).
* Formaldehyde => Formate. S-(Hydroxymethyl)glutathione + NAD+ <=> S-Formylglutathione + NADH + H+ (R06983, EC 1.1.1.284). Catalysed by S-(hydroxymethyl)glutathione dehydrogenase / alcohol dehydrogenase: ADH5 (105067889).
* D-Glucono-1,5-lactone => D-Gluconic acid. D-Glucono-1,5-lactone + H2O <=> D-Gluconic acid (R01519, EC 3.1.1.17). Catalysed by gluconolactonase: RGN (105079362).

The pathway described above: Carbon metabolism - Camelus bactrianus (Bactrian camel)
KEGG pathway cbai01200
Class: Pathway map

Carbon metabolism is the most basic aspect of life. This map presents an overall view of central carbon metabolism, where the number of carbons is shown for each compound denoted by a circle, excluding a cofactor (CoA, CoM, THF, or THMPT) that is replaced by an asterisk. The map contains carbon utilization pathways of glycolysis (map00010), pentose phosphate pathway (map00030), and citrate cycle (map00020), and six known carbon fixation pathways (map00710 and map00720) as well as some pathways of methane metabolism (map00680). The six carbon fixation pathways are: (1) reductive pentose phosphate cycle (Calvin cycle) in plants and cyanobacteria that perform oxygenic photosynthesis, (2) reductive citrate cycle in photosynthetic green sulfur bacteria and some chemolithoautotrophs, (3) 3-hydroxypropionate bi-cycle in photosynthetic green nonsulfur bacteria, two variants of 4-hydroxybutyrate pathways in Crenarchaeota called (4) hydroxypropionate-hydroxybutyrate cycle and (5) dicarboxylate-hydroxybutyrate cycle, and (6) reductive acetyl-CoA pathway in methanogenic bacteria.

Modules complete in this genome
* Serine biosynthesis, glycerate-3P => serine (M00020)
* Citrate cycle, first carbon oxidation, oxaloacetate => 2-oxoglutarate (M00010)
* Citrate cycle, second carbon oxidation, 2-oxoglutarate => oxaloacetate (M00011)
* Glycolysis, core module involving three-carbon compounds (M00002)
* Pentose phosphate pathway (Pentose phosphate cycle) (M00004)
* PRPP biosynthesis, ribose-5P => PRPP (M00005)
* Pentose phosphate pathway, oxidative phase, glucose-6P => ribulose-5P (M00006)
* Glycolysis (Embden-Meyerhof pathway), glucose => pyruvate (M00001)
* Pentose phosphate pathway, non-oxidative phase, fructose-6P => ribose-5P (M00007)
* Citrate cycle (TCA cycle, Krebs cycle) (M00009)
* Propanoyl-CoA metabolism, propanoyl-CoA => succinyl-CoA (M00741)
* Glycine cleavage system (M00621)
* Pyruvate oxidation, pyruvate => acetyl-CoA (M00307)
